Ascorbate and aldarate metabolism in Streptococcus mutans 1SM1
Subsystem of AGORA2 Streptococcus mutans 1SM1, a genome-scale metabolic model of Streptococcus mutans 1SM1, version 2.01. It holds 3 reactions and 4 genes.

1. L-ascorbate 6-phosphate lactonase (ASCBPL), EC 3.1.1.-
   L-ascorbate-6-phosphate + Water → 3-keto-L-gulonate-6-phosphate + proton  (cytosol)
   Genes: SMU21_RS06910
   MetaNetX MNXR68413

2. galactarate dehydratase (GALCTD), EC 4.2.1.42
   D-Galactarate → 5-Dehydro-4-deoxy-D-glucarate + Water  (cytosol)
   Genes: SMU21_RS02975 or WP_002272002.1
   MetaNetX MNXR2498

3. L-Gulono-1,4-lactone lactonohydrolase (LGCN14LACH)
   L-gulono-1,4-lactone + Water ⇌ L-gulonate + proton  (cytosol)
   Genes: WP_002271739.1

Genes: SMU21_RS06910, SMU21_RS02975, WP_002272002.1, WP_002271739.1